One subsystem of The Consensus Genome-Scale Metabolic Model of Yeast (hongzhonglu/digital_cell_course), a genome-scale metabolic model of Saccharomyces cerevisiae S288C: 11 reactions and 13 genes.

reaction | equation | compartment | EC | gene rule | PMID
alanine glyoxylate aminotransferase | glyoxylate + L-alanine => L-glycine + pyruvate | cytoplasm | 2.6.1.44 | AGX1 | -
aspartate transaminase | 2-oxoglutarate + L-aspartate <=> L-glutamate + oxaloacetate | peroxisome | 2.6.1.1 | AAT2 | 9288922
4-aminobutyrate transaminase | 2-oxoglutarate + gamma-aminobutyrate => L-glutamate + succinic semialdehyde | cytoplasm | 2.6.1.19 | UGA1 | 10590462
aspartate transaminase | 2-oxoglutarate + L-aspartate <=> L-glutamate + oxaloacetate | cytoplasm | 2.6.1.1 | AAT2 | 1859361
glutamate dehydrogenase (NAD) | H2O + L-glutamate + NAD => 2-oxoglutarate + ammonium + H+ + NADH | cytoplasm | 1.4.1.2 | GDH2 | 14554197
glutamate dehydrogenase (NADP) | 2-oxoglutarate + ammonium + H+ + NADPH => H2O + L-glutamate + NADP(+) | cytoplasm | 1.4.1.4 | GDH3 or GDH1 | -
glutamine synthetase | ammonium + ATP + L-glutamate => ADP + H+ + L-glutamine + phosphate | cytoplasm | 6.3.1.2 | GLN1 | 9611819
asparagine synthase (glutamine-hydrolysing) | ATP + H2O + L-aspartate + L-glutamine => AMP + diphosphate + H+ + L-asparagine + L-glutamate | cytoplasm | 6.3.5.4 | ASN2 or ASN1 | 9881155
L-asparaginase | H2O + L-asparagine => ammonium + L-aspartate | cytoplasm | 3.5.1.1 | ASP1 | 8026756
glutamine-fructose-6-phosphate transaminase | D-fructose 6-phosphate + L-glutamine => alpha-D-glucosamine 6-phosphate + L-glutamate | cytoplasm | 2.6.1.16 | YMR084W or GFA1 | 2656689
succinate-semialdehyde dehydrogenase (NADP) | H2O + NADP(+) + succinic semialdehyde => 2 H+ + NADPH + succinate | cytoplasm | 1.2.1.16 | UGA2 | 11031268

Genes: UGA1, AGX1, ASN2, ASN1, AAT2, GDH2, GDH3, GDH1, GLN1, YMR084W, GFA1, ASP1, UGA2

Subsystem: Alanine, aspartate and glutamate metabolism